Pathway: Biosynthesis of amino acids - Myroides odoratimimus
KEGG pathway mod01230
Organism: Myroides odoratimimus (Prokaryotes > Bacteria > Bacteroidota > Myroides)
Projected from a reference pathway through KEGG orthologs, so not all of it need apply to this organism.
Class: Pathway map

## Valine/isoleucine biosynthesis, pyruvate => valine / 2-oxobutanoate => isoleucine (module M00019, complete in this genome)
1) Pyruvate => (S)-2-Acetolactate. (S)-2-Acetolactate + CO2 <=> 2 Pyruvate (R00226, EC 2.2.1.6). Catalysed by acetolactate synthase I/II/III large subunit: AS202_17355; acetolactate synthase I/III small subunit: AS202_17360.
2) (S)-2-Acetolactate <=> 3-Hydroxy-3-methyl-2-oxobutanoic acid (R05071, EC 1.1.1.86). Catalysed by ketol-acid reductoisomerase: AS202_17365.
3) 3-Hydroxy-3-methyl-2-oxobutanoic acid => (R)-2,3-Dihydroxy-3-methylbutanoate. (R)-2,3-Dihydroxy-3-methylbutanoate + NADP+ <=> 3-Hydroxy-3-methyl-2-oxobutanoic acid + NADPH + H+ (R04440, EC 1.1.1.86). Catalysed by ketol-acid reductoisomerase: AS202_17365.
  Alternative to steps 2-3: (S)-2-Acetolactate => (R)-2,3-Dihydroxy-3-methylbutanoate. (R)-2,3-Dihydroxy-3-methylbutanoate + NADP+ <=> (S)-2-Acetolactate + NADPH + H+ (R04439, EC 1.1.1.86). Catalysed by ketol-acid reductoisomerase: AS202_17365.
4) (R)-2,3-Dihydroxy-3-methylbutanoate => 3-Methyl-2-oxobutanoic acid. (R)-2,3-Dihydroxy-3-methylbutanoate <=> 3-Methyl-2-oxobutanoic acid + H2O (R04441, EC 4.2.1.9). Catalysed by dihydroxy-acid dehydratase: AS202_17350.
5) 3-Methyl-2-oxobutanoic acid <=> L-Valine. L-Valine + 2-Oxoglutarate <=> 3-Methyl-2-oxobutanoic acid + L-Glutamate (R01214, EC 2.6.1.42). Catalysed by branched-chain amino acid aminotransferase: AS202_09795, AS202_16370.
6) New starting compound: 2-Oxobutanoate => (S)-2-Aceto-2-hydroxybutanoate. Pyruvate + 2-Oxobutanoate <=> (S)-2-Aceto-2-hydroxybutanoate + CO2 (R08648, EC 2.2.1.6). Catalysed by acetolactate synthase I/II/III large subunit: AS202_17355; acetolactate synthase I/III small subunit: AS202_17360.
7) (S)-2-Aceto-2-hydroxybutanoate <=> (R)-3-Hydroxy-3-methyl-2-oxopentanoate (R05069, EC 1.1.1.86). Catalysed by ketol-acid reductoisomerase: AS202_17365.
8) (R)-3-Hydroxy-3-methyl-2-oxopentanoate => (R)-2,3-Dihydroxy-3-methylpentanoate. (R)-2,3-Dihydroxy-3-methylpentanoate + NADP+ <=> (R)-3-Hydroxy-3-methyl-2-oxopentanoate + NADPH + H+ (R05068, EC 1.1.1.86). Catalysed by ketol-acid reductoisomerase: AS202_17365.
9) (R)-2,3-Dihydroxy-3-methylpentanoate => (S)-3-Methyl-2-oxopentanoic acid. (R)-2,3-Dihydroxy-3-methylpentanoate <=> (S)-3-Methyl-2-oxopentanoic acid + H2O (R05070, EC 4.2.1.9). Catalysed by dihydroxy-acid dehydratase: AS202_17350.
10) (S)-3-Methyl-2-oxopentanoic acid <=> L-Isoleucine. L-Isoleucine + 2-Oxoglutarate <=> (S)-3-Methyl-2-oxopentanoic acid + L-Glutamate (R02199, EC 2.6.1.42). Catalysed by branched-chain amino acid aminotransferase: AS202_09795, AS202_16370.

## Histidine biosynthesis, PRPP => histidine (module M00026, complete in this genome)
1) 5-Phospho-alpha-D-ribose 1-diphosphate => 1-(5-Phospho-D-ribosyl)-ATP. 1-(5-Phospho-D-ribosyl)-ATP + Diphosphate <=> ATP + 5-Phospho-alpha-D-ribose 1-diphosphate (R01071, EC 2.4.2.17). Catalysed by ATP phosphoribosyltransferase: AS202_16205.
2) 1-(5-Phospho-D-ribosyl)-ATP => Phosphoribosyl-AMP. 1-(5-Phospho-D-ribosyl)-ATP + H2O <=> Phosphoribosyl-AMP + Diphosphate (R04035, EC 3.6.1.31). Catalysed by phosphoribosyl-AMP cyclohydrolase / phosphoribosyl-ATP pyrophosphohydrolase: AS202_16240.
3) Phosphoribosyl-AMP => 5-(5-Phospho-D-ribosylaminoformimino)-1-(5-phosphoribosyl)-imidazole-4-carboxamide. Phosphoribosyl-AMP + H2O <=> 5-(5-Phospho-D-ribosylaminoformimino)-1-(5-phosphoribosyl)-imidazole-4-carboxamide (R04037, EC 3.5.4.19). Catalysed by phosphoribosyl-AMP cyclohydrolase / phosphoribosyl-ATP pyrophosphohydrolase: AS202_16240.
4) 5-(5-Phospho-D-ribosylaminoformimino)-1-(5-phosphoribosyl)-imidazole-4-carboxamide <=> N-(5'-Phospho-D-1'-ribulosylformimino)-5-amino-1-(5''-phospho-D-ribosyl)-4-imidazolecarboxamide (R04640, EC 5.3.1.16). Catalysed by phosphoribosylformimino-5-aminoimidazole carboxamide ribotide isomerase: AS202_16230.
5) N-(5'-Phospho-D-1'-ribulosylformimino)-5-amino-1-(5''-phospho-D-ribosyl)-4-imidazolecarboxamide => D-erythro-1-(Imidazol-4-yl)glycerol 3-phosphate. N-(5'-Phospho-D-1'-ribulosylformimino)-5-amino-1-(5''-phospho-D-ribosyl)-4-imidazolecarboxamide + L-Glutamine <=> D-erythro-1-(Imidazol-4-yl)glycerol 3-phosphate + 1-(5'-Phosphoribosyl)-5-amino-4-imidazolecarboxamide + L-Glutamate (R04558, EC 4.3.2.10). Catalysed by imidazole glycerol-phosphate synthase subunit HisF: AS202_16235; imidazole glycerol-phosphate synthase subunit HisH: AS202_16225.
6) D-erythro-1-(Imidazol-4-yl)glycerol 3-phosphate => 3-(Imidazol-4-yl)-2-oxopropyl phosphate. D-erythro-1-(Imidazol-4-yl)glycerol 3-phosphate <=> 3-(Imidazol-4-yl)-2-oxopropyl phosphate + H2O (R03457, EC 4.2.1.19). Catalysed by imidazoleglycerol-phosphate dehydratase / histidinol-phosphatase: AS202_16220.
7) 3-(Imidazol-4-yl)-2-oxopropyl phosphate => L-Histidinol phosphate. L-Histidinol phosphate + 2-Oxoglutarate <=> 3-(Imidazol-4-yl)-2-oxopropyl phosphate + L-Glutamate (R03243, EC 2.6.1.9). Catalysed by histidinol-phosphate aminotransferase: AS202_04465, AS202_16215.
8) L-Histidinol phosphate => L-Histidinol. L-Histidinol phosphate + H2O <=> L-Histidinol + Orthophosphate (R03013, EC 3.1.3.15). Catalysed by imidazoleglycerol-phosphate dehydratase / histidinol-phosphatase: AS202_16220.
9) L-Histidinol => L-Histidinal. L-Histidinol + NAD+ <=> L-Histidinal + NADH + H+ (R03012, EC 1.1.1.23). Catalysed by histidinol dehydrogenase: AS202_16210.
10) L-Histidinal => L-Histidine. L-Histidinal + H2O + NAD+ <=> L-Histidine + NADH + H+ (R01163, EC 1.1.1.23). Catalysed by histidinol dehydrogenase: AS202_16210.

## Lysine biosynthesis, DAP dehydrogenase pathway, aspartate => lysine (module M00526, complete in this genome)
1) L-Aspartate => 4-Phospho-L-aspartate. ATP + L-Aspartate <=> ADP + 4-Phospho-L-aspartate (R00480, EC 2.7.2.4). Catalysed by aspartate kinase: AS202_06440, AS202_09320; bifunctional aspartokinase / homoserine dehydrogenase 1: AS202_06995, AS202_13115.
2) 4-Phospho-L-aspartate => L-Aspartate 4-semialdehyde. L-Aspartate 4-semialdehyde + Orthophosphate + NADP+ <=> 4-Phospho-L-aspartate + NADPH + H+ (R02291, EC 1.2.1.11). Catalysed by aspartate-semialdehyde dehydrogenase: AS202_06790.
3) L-Aspartate 4-semialdehyde => (2S,4S)-4-Hydroxy-2,3,4,5-tetrahydrodipicolinate. L-Aspartate 4-semialdehyde + Pyruvate <=> (2S,4S)-4-Hydroxy-2,3,4,5-tetrahydrodipicolinate + H2O (R10147, EC 4.3.3.7). Catalysed by 4-hydroxy-tetrahydrodipicolinate synthase: AS202_01495.
4) (2S,4S)-4-Hydroxy-2,3,4,5-tetrahydrodipicolinate => 2,3,4,5-Tetrahydrodipicolinate. 2,3,4,5-Tetrahydrodipicolinate + NAD+ + H2O <=> (2S,4S)-4-Hydroxy-2,3,4,5-tetrahydrodipicolinate + NADH + H+ (R04198, EC 1.17.1.8). Catalysed by 4-hydroxy-tetrahydrodipicolinate reductase: AS202_09570. Alternatively: 2,3,4,5-Tetrahydrodipicolinate + NADP+ + H2O <=> (2S,4S)-4-Hydroxy-2,3,4,5-tetrahydrodipicolinate + NADPH + H+ (R04199, EC 1.17.1.8). Catalysed by 4-hydroxy-tetrahydrodipicolinate reductase: AS202_09570.
5) 2,3,4,5-Tetrahydrodipicolinate => L-2-Amino-6-oxoheptanedioate. L-2-Amino-6-oxoheptanedioate <=> 2,3,4,5-Tetrahydrodipicolinate + H2O (R04336). Non-enzymatic.
6) L-2-Amino-6-oxoheptanedioate => meso-2,6-Diaminoheptanedioate. meso-2,6-Diaminoheptanedioate + NADP+ + H2O <=> L-2-Amino-6-oxoheptanedioate + Ammonia + NADPH + H+ (R02755, EC 1.4.1.16). Catalysed by diaminopimelate dehydrogenase: AS202_13985.
7) meso-2,6-Diaminoheptanedioate => L-Lysine. meso-2,6-Diaminoheptanedioate <=> L-Lysine + CO2 (R00451, EC 4.1.1.20). Catalysed by diaminopimelate decarboxylase: AS202_09325.

## Tryptophan biosynthesis, chorismate => tryptophan (module M00023, complete in this genome)
1) Chorismate => Anthranilate. Chorismate + Ammonia <=> Anthranilate + Pyruvate + H2O (R00985, EC 4.1.3.27). Catalysed by anthranilate synthase component I: AS202_06520; anthranilate synthase component II: AS202_06515. Alternatively: Chorismate + L-Glutamine <=> Anthranilate + Pyruvate + L-Glutamate (R00986, EC 4.1.3.27). Catalysed by anthranilate synthase component I: AS202_06520; anthranilate synthase component II: AS202_06515.
2) Anthranilate => N-(5-Phospho-D-ribosyl)anthranilate. N-(5-Phospho-D-ribosyl)anthranilate + Diphosphate <=> Anthranilate + 5-Phospho-alpha-D-ribose 1-diphosphate (R01073, EC 2.4.2.18). Catalysed by anthranilate phosphoribosyltransferase: AS202_06510.
3) N-(5-Phospho-D-ribosyl)anthranilate <=> 1-(2-Carboxyphenylamino)-1-deoxy-D-ribulose 5-phosphate (R03509, EC 5.3.1.24). Catalysed by phosphoribosylanthranilate isomerase: AS202_06500.
4) 1-(2-Carboxyphenylamino)-1-deoxy-D-ribulose 5-phosphate => Indoleglycerol phosphate. 1-(2-Carboxyphenylamino)-1-deoxy-D-ribulose 5-phosphate <=> Indoleglycerol phosphate + CO2 + H2O (R03508, EC 4.1.1.48). Catalysed by indole-3-glycerol phosphate synthase: AS202_06505.
5) Indoleglycerol phosphate => L-Tryptophan. L-Serine + Indoleglycerol phosphate <=> L-Tryptophan + D-Glyceraldehyde 3-phosphate + H2O (R02722, EC 4.2.1.20). Catalysed by tryptophan synthase alpha chain: AS202_06490; tryptophan synthase beta chain: AS202_00580, AS202_06495.

## Glycolysis, core module involving three-carbon compounds (module M00002, complete in this genome)
1) Glycerone phosphate <=> D-Glyceraldehyde 3-phosphate. D-Glyceraldehyde 3-phosphate <=> Glycerone phosphate (R01015, EC 5.3.1.1). Catalysed by triosephosphate isomerase (TIM): AS202_16040.
2) D-Glyceraldehyde 3-phosphate <=> 3-Phospho-D-glyceroyl phosphate. D-Glyceraldehyde 3-phosphate + Orthophosphate + NAD+ <=> 3-Phospho-D-glyceroyl phosphate + NADH + H+ (R01061, EC 1.2.1.12). Catalysed by glyceraldehyde 3-phosphate dehydrogenase (phosphorylating): AS202_10065, AS202_11140, AS202_12650.
3) 3-Phospho-D-glyceroyl phosphate <=> 3-Phospho-D-glycerate. ATP + 3-Phospho-D-glycerate <=> ADP + 3-Phospho-D-glyceroyl phosphate (R01512, EC 2.7.2.3). Catalysed by phosphoglycerate kinase: pgk (AS202_05610).
4) 3-Phospho-D-glycerate <=> 2-Phospho-D-glycerate. 2-Phospho-D-glycerate <=> 3-Phospho-D-glycerate (R01518, EC 5.4.2.12). Catalysed by 2,3-bisphosphoglycerate-independent phosphoglycerate mutase: AS202_07620.
5) 2-Phospho-D-glycerate <=> Phosphoenolpyruvate. 2-Phospho-D-glycerate <=> Phosphoenolpyruvate + H2O (R00658, EC 4.2.1.11). Catalysed by enolase 1/2/3: eno (AS202_02265).
6) Phosphoenolpyruvate => Pyruvate. ATP + Pyruvate <=> ADP + Phosphoenolpyruvate (R00200, EC 2.7.1.40). Catalysed by pyruvate kinase: AS202_04585.

## Threonine biosynthesis, aspartate => homoserine => threonine (module M00018, complete in this genome)
1) L-Aspartate => 4-Phospho-L-aspartate. Reaction R00480 (AS202_06440, AS202_09320, AS202_06995, AS202_13115), as in step 1 of module M00526.
2) 4-Phospho-L-aspartate => L-Aspartate 4-semialdehyde. Reaction R02291 (AS202_06790), as in step 2 of module M00526.
3) L-Aspartate 4-semialdehyde => L-Homoserine. L-Homoserine + NAD+ <=> L-Aspartate 4-semialdehyde + NADH + H+ (R01773, EC 1.1.1.3). Catalysed by bifunctional aspartokinase / homoserine dehydrogenase 1: AS202_06995, AS202_13115. Alternatively: L-Homoserine + NADP+ <=> L-Aspartate 4-semialdehyde + NADPH + H+ (R01775, EC 1.1.1.3). Catalysed by bifunctional aspartokinase / homoserine dehydrogenase 1: AS202_06995, AS202_13115.
4) L-Homoserine => O-Phospho-L-homoserine. ATP + L-Homoserine <=> ADP + O-Phospho-L-homoserine (R01771, EC 2.7.1.39). Catalysed by homoserine kinase: AS202_13120.
5) O-Phospho-L-homoserine => L-Threonine. O-Phospho-L-homoserine + H2O <=> L-Threonine + Orthophosphate (R01466, EC 4.2.3.1). Catalysed by threonine synthase: AS202_13125.

## Pentose phosphate pathway, non-oxidative phase, fructose-6P => ribose-5P (module M00007, complete in this genome)
1) D-Fructose 6-phosphate + D-Glyceraldehyde 3-phosphate <=> D-Erythrose 4-phosphate + D-Xylulose 5-phosphate (R01067, EC 2.2.1.1). Catalysed by transketolase: AS202_01040, AS202_01045.
2) D-Erythrose 4-phosphate + D-Fructose 6-phosphate <=> Sedoheptulose 7-phosphate + D-Glyceraldehyde 3-phosphate. Sedoheptulose 7-phosphate + D-Glyceraldehyde 3-phosphate <=> D-Erythrose 4-phosphate + D-Fructose 6-phosphate (R08575, EC 2.2.1.2). Catalysed by transaldolase: AS202_14150.
3) Sedoheptulose 7-phosphate + D-Glyceraldehyde 3-phosphate <=> D-Ribose 5-phosphate + D-Xylulose 5-phosphate (R01641, EC 2.2.1.1). Catalysed by transketolase: AS202_01040, AS202_01045.
4) D-Xylulose 5-phosphate <=> D-Ribulose 5-phosphate. D-Ribulose 5-phosphate <=> D-Xylulose 5-phosphate (R01529, EC 5.1.3.1). Catalysed by ribulose-phosphate 3-epimerase: AS202_03230.
5) D-Ribulose 5-phosphate <=> D-Ribose 5-phosphate. D-Ribose 5-phosphate <=> D-Ribulose 5-phosphate (R01056, EC 5.3.1.6). Catalysed by ribose 5-phosphate isomerase B: AS202_05335.

## Citrate cycle, first carbon oxidation, oxaloacetate => 2-oxoglutarate (module M00010, complete in this genome)
1) Oxaloacetate + Acetyl-CoA => Citrate. Citrate + CoA <=> Acetyl-CoA + H2O + Oxaloacetate (R00351, EC 2.3.3.1). Catalysed by citrate synthase: gltA (AS202_02260).
2) Citrate => Isocitrate. Citrate <=> cis-Aconitate + H2O (R01325, EC 4.2.1.3). Catalysed by aconitate hydratase: AS202_11125, acnA (AS202_13595); aconitate hydratase 2 / 2-methylisocitrate dehydratase: AS202_11115. Then: Isocitrate <=> cis-Aconitate + H2O (R01900, EC 4.2.1.3). Catalysed by aconitate hydratase: AS202_11125, acnA; aconitate hydratase 2 / 2-methylisocitrate dehydratase: AS202_11115. Alternatively: Citrate <=> Isocitrate (R01324, EC 4.2.1.3). Catalysed by aconitate hydratase: AS202_11125, acnA; aconitate hydratase 2 / 2-methylisocitrate dehydratase: AS202_11115.
3) Isocitrate => 2-Oxoglutarate. Isocitrate + NADP+ <=> Oxalosuccinate + NADPH + H+ (R01899, EC 1.1.1.42). Catalysed by isocitrate dehydrogenase: AS202_01440. Then: Oxalosuccinate <=> 2-Oxoglutarate + CO2 (R00268, EC 1.1.1.42). Catalysed by isocitrate dehydrogenase: AS202_01440. Alternatively: Isocitrate + NADP+ <=> 2-Oxoglutarate + CO2 + NADPH + H+ (R00267, EC 1.1.1.42). Catalysed by isocitrate dehydrogenase: AS202_01440.

## Cysteine biosynthesis, serine => cysteine (module M00021, complete in this genome)
1) L-Serine => O-Acetyl-L-serine. L-Serine + Acetyl-CoA <=> O-Acetyl-L-serine + CoA (R00586, EC 2.3.1.30). Catalysed by serine O-acetyltransferase: AS202_16470.
2) O-Acetyl-L-serine + Hydrogen sulfide => L-Cysteine. O-Acetyl-L-serine + Hydrogen sulfide <=> L-Cysteine + Acetate (R00897, EC 2.5.1.47). Catalysed by cysteine synthase: AS202_16465.

## Lysine biosynthesis, succinyl-DAP pathway, aspartate => lysine (module M00016, partly present)
1) L-Aspartate => 4-Phospho-L-aspartate. Reaction R00480 (AS202_06440, AS202_09320, AS202_06995, AS202_13115), as in step 1 of module M00526.
2) 4-Phospho-L-aspartate => L-Aspartate 4-semialdehyde. Reaction R02291 (AS202_06790), as in step 2 of module M00526.
3) L-Aspartate 4-semialdehyde => (2S,4S)-4-Hydroxy-2,3,4,5-tetrahydrodipicolinate. Reaction R10147 (AS202_01495), as in step 3 of module M00526.
4) (2S,4S)-4-Hydroxy-2,3,4,5-tetrahydrodipicolinate => 2,3,4,5-Tetrahydrodipicolinate. Reaction R04198 (AS202_09570), as in step 4 of module M00526. Alternatively: Reaction R04199 (AS202_09570), as in step 4 of module M00526.
5) 2,3,4,5-Tetrahydrodipicolinate => N-Succinyl-2-L-amino-6-oxoheptanedioate. Succinyl-CoA + 2,3,4,5-Tetrahydrodipicolinate + H2O <=> CoA + N-Succinyl-2-L-amino-6-oxoheptanedioate (R04365, EC 2.3.1.117). Catalysed by 2,3,4,5-tetrahydropyridine-2,6-dicarboxylate N-succinyltransferase: AS202_00225.
6) N-Succinyl-2-L-amino-6-oxoheptanedioate => N-Succinyl-LL-2,6-diaminoheptanedioate. N-Succinyl-LL-2,6-diaminoheptanedioate + 2-Oxoglutarate <=> N-Succinyl-2-L-amino-6-oxoheptanedioate + L-Glutamate (R04475, EC 2.6.1.17). Catalysed by acetylornithine/N-succinyldiaminopimelate aminotransferase: AS202_05140, AS202_11645.
7) N-Succinyl-LL-2,6-diaminoheptanedioate => LL-2,6-Diaminoheptanedioate. Reaction R02734. No gene is listed for this step.
8) LL-2,6-Diaminoheptanedioate <=> meso-2,6-Diaminoheptanedioate (R02735, EC 5.1.1.7). Catalysed by diaminopimelate epimerase: AS202_11150.
9) meso-2,6-Diaminoheptanedioate => L-Lysine. Reaction R00451 (AS202_09325), as in step 7 of module M00526.

## Methionine biosynthesis, aspartate => homoserine => methionine (module M00017, partly present)
1) L-Aspartate => 4-Phospho-L-aspartate. Reaction R00480 (AS202_06440, AS202_09320, AS202_06995, AS202_13115), as in step 1 of module M00526.
2) 4-Phospho-L-aspartate => L-Aspartate 4-semialdehyde. Reaction R02291 (AS202_06790), as in step 2 of module M00526.
3) L-Aspartate 4-semialdehyde => L-Homoserine. Reaction R01773 (AS202_06995, AS202_13115), as in step 3 of module M00018. Alternatively: Reaction R01775 (AS202_06995, AS202_13115), as in step 3 of module M00018.
4) L-Homoserine => O-Succinyl-L-homoserine. Reaction R01777. No gene is listed for this step.
5) O-Succinyl-L-homoserine => L-Cystathionine. Reaction R03260. No gene is listed for this step.
6) From the product of step 3: L-Homoserine => O-Phospho-L-homoserine. Reaction R01771 (AS202_13120), as in step 4 of module M00018.
7) O-Phospho-L-homoserine => L-Cystathionine. Reaction R13363. No gene is listed for this step.
8) L-Cystathionine => L-Homocysteine. Reaction R01286. No gene is listed for this step.
9) L-Homocysteine => L-Methionine. 5-Methyltetrahydrofolate + L-Homocysteine <=> Tetrahydrofolate + L-Methionine (R00946, EC 2.1.1.13). Catalysed by 5-methyltetrahydrofolate--homocysteine methyltransferase: AS202_06985. Alternatively: 5-Methyltetrahydropteroyltri-L-glutamate + L-Homocysteine <=> Tetrahydropteroyltri-L-glutamate + L-Methionine (R04405, EC 2.1.1.14). Catalysed by 5-methyltetrahydropteroyltriglutamate--homocysteine methyltransferase: AS202_00190.

## Arginine biosynthesis, glutamate => acetylcitrulline => arginine (module M00845, partly present)
1) L-Glutamate => N-Acetyl-L-glutamate. Reaction R00259. No gene is listed for this step.
2) N-Acetyl-L-glutamate => N-Acetyl-L-glutamate 5-phosphate. ATP + N-Acetyl-L-glutamate <=> ADP + N-Acetyl-L-glutamate 5-phosphate (R02649, EC 2.7.2.8). Catalysed by acetylglutamate kinase: AS202_05130.
3) N-Acetyl-L-glutamate 5-phosphate => N-Acetyl-L-glutamate 5-semialdehyde. N-Acetyl-L-glutamate 5-semialdehyde + Orthophosphate + NADP+ <=> N-Acetyl-L-glutamate 5-phosphate + NADPH + H+ (R03443, EC 1.2.1.38). Catalysed by N-acetyl-gamma-glutamyl-phosphate reductase: AS202_05145.
4) N-Acetyl-L-glutamate 5-semialdehyde => N-Acetylornithine. N-Acetylornithine + 2-Oxoglutarate <=> N-Acetyl-L-glutamate 5-semialdehyde + L-Glutamate (R02283, EC 2.6.1.11). Catalysed by acetylornithine/N-succinyldiaminopimelate aminotransferase: AS202_05140, AS202_11645.
5) N-Acetylornithine + Carbamoyl phosphate => N-Acetyl-L-citrulline. Reaction R07245. No gene is listed for this step.
6) N-Acetyl-L-citrulline => L-Citrulline. N-Acetyl-L-citrulline + H2O <=> Acetate + L-Citrulline (R09107, EC 3.5.1.16). Catalysed by acetylornithine deacetylase: AS202_05125.
7) L-Citrulline + L-Aspartate => N-(L-Arginino)succinate. ATP + L-Citrulline + L-Aspartate <=> AMP + Diphosphate + N-(L-Arginino)succinate (R01954, EC 6.3.4.5). Catalysed by argininosuccinate synthase: AS202_05150.
8) N-(L-Arginino)succinate => L-Arginine + Fumarate. N-(L-Arginino)succinate <=> Fumarate + L-Arginine (R01086, EC 4.3.2.1). Catalysed by argininosuccinate lyase: AS202_05120.

## Shikimate pathway, phosphoenolpyruvate + erythrose-4P => chorismate (module M00022, partly present)
1) Phosphoenolpyruvate + D-Erythrose 4-phosphate => 2-Dehydro-3-deoxy-D-arabino-heptonate 7-phosphate. Reaction R01826. No gene is listed for this step.
2) 2-Dehydro-3-deoxy-D-arabino-heptonate 7-phosphate => 3-Dehydroquinate. 2-Dehydro-3-deoxy-D-arabino-heptonate 7-phosphate <=> 3-Dehydroquinate + Orthophosphate (R03083, EC 4.2.3.4). Catalysed by 3-dehydroquinate synthase: AS202_14605.
3) 3-Dehydroquinate => 3-Dehydroshikimate. 3-Dehydroquinate <=> 3-Dehydroshikimate + H2O (R03084, EC 4.2.1.10). Catalysed by 3-dehydroquinate dehydratase II: AS202_09845.
4) 3-Dehydroshikimate => Shikimate. Reaction R02413. No gene is listed for this step.
5) Shikimate => Shikimate 3-phosphate. ATP + Shikimate <=> ADP + Shikimate 3-phosphate (R02412, EC 2.7.1.71). Catalysed by shikimate kinase: AS202_01015.
6) Shikimate 3-phosphate => 5-O-(1-Carboxyvinyl)-3-phosphoshikimate. Phosphoenolpyruvate + Shikimate 3-phosphate <=> Orthophosphate + 5-O-(1-Carboxyvinyl)-3-phosphoshikimate (R03460, EC 2.5.1.19). Catalysed by 3-phosphoshikimate 1-carboxyvinyltransferase: AS202_08930.
7) 5-O-(1-Carboxyvinyl)-3-phosphoshikimate => Chorismate. 5-O-(1-Carboxyvinyl)-3-phosphoshikimate <=> Chorismate + Orthophosphate (R01714, EC 4.2.3.5). Catalysed by chorismate synthase: AS202_13820.

## Phenylalanine biosynthesis, chorismate => phenylpyruvate => phenylalanine (module M00024, partly present)
1) Chorismate <=> Prephenate (R01715, EC 5.4.99.5). Catalysed by chorismate mutase: AS202_08855.
2) Prephenate => Phenylpyruvate. Prephenate <=> Phenylpyruvate + H2O + CO2 (R01373, EC 4.2.1.51). Catalysed by prephenate dehydratase: AS202_17540.
3) Phenylpyruvate => L-Phenylalanine. L-Phenylalanine + 2-Oxoglutarate <=> Phenylpyruvate + L-Glutamate (R00694, EC 2.6.1.1, 2.6.1.9). Catalysed by aspartate aminotransferase: AS202_07610, AS202_16285; histidinol-phosphate aminotransferase: AS202_04465, AS202_16215.

## Tyrosine biosynthesis, chorismate => HPP => tyrosine (module M00025, partly present)
1) Chorismate => Prephenate. Reaction R01715 (AS202_08855), as in step 1 of module M00024.
2) Prephenate => 3-(4-Hydroxyphenyl)pyruvate. Prephenate + NAD+ <=> 3-(4-Hydroxyphenyl)pyruvate + CO2 + NADH + H+ (R01728, EC 1.3.1.12). Catalysed by prephenate dehydrogenase: AS202_06805.
3) 3-(4-Hydroxyphenyl)pyruvate => L-Tyrosine. L-Tyrosine + 2-Oxoglutarate <=> 3-(4-Hydroxyphenyl)pyruvate + L-Glutamate (R00734, EC 2.6.1.1, 2.6.1.9). Catalysed by aspartate aminotransferase: AS202_07610, AS202_16285; histidinol-phosphate aminotransferase: AS202_04465, AS202_16215.

## Isoleucine biosynthesis, pyruvate => 2-oxobutanoate (module M00535, partly present)
1) Pyruvate => (R)-2-Methylmalate. Reaction R07399. No gene is listed for this step.
2) (R)-2-Methylmalate => 2-Methylmaleate. (R)-2-Methylmalate <=> 2-Methylmaleate + H2O (R03896, EC 4.2.1.35). Catalysed by 3-isopropylmalate/(R)-2-methylmalate dehydratase large subunit: AS202_10190; 3-isopropylmalate/(R)-2-methylmalate dehydratase small subunit: AS202_10185.
3) 2-Methylmaleate => D-erythro-3-Methylmalate. 2-Methylmaleate + H2O <=> D-erythro-3-Methylmalate (R03898, EC 4.2.1.35). Catalysed by 3-isopropylmalate/(R)-2-methylmalate dehydratase large subunit: AS202_10190; 3-isopropylmalate/(R)-2-methylmalate dehydratase small subunit: AS202_10185.
4) D-erythro-3-Methylmalate => 2-Oxobutanoate. 2-Oxobutanoate + CO2 + NADH + H+ <=> D-erythro-3-Methylmalate + NAD+ (R00994, EC 1.1.1.85). Catalysed by 3-isopropylmalate dehydrogenase: AS202_10180.

## Cysteine biosynthesis, methionine => cysteine (module M00609, partly present)
1) L-Methionine => S-Adenosyl-L-methionine. Orthophosphate + Diphosphate + S-Adenosyl-L-methionine <=> ATP + L-Methionine + H2O (R00177, EC 2.5.1.6). Catalysed by S-adenosylmethionine synthetase: AS202_11590.
2) S-Adenosyl-L-methionine => S-Adenosyl-L-homocysteine. Reaction R10404. No gene is listed for this step.
3) S-Adenosyl-L-homocysteine => S-Ribosyl-L-homocysteine. S-Adenosyl-L-homocysteine + H2O <=> S-Ribosyl-L-homocysteine + Adenine (R00194, EC 3.2.2.9). Catalysed by adenosylhomocysteine nucleosidase: AS202_05970.
4) S-Ribosyl-L-homocysteine => L-Homocysteine. Reaction R01291. No gene is listed for this step.
5) L-Homocysteine => L-Cystathionine. Reaction R10305. No gene is listed for this step.
6) L-Cystathionine => L-Cysteine. L-Cystathionine + H2O <=> L-Cysteine + Ammonia + 2-Oxobutanoate (R01001, EC 4.4.1.1). Catalysed by cystathionine gamma-lyase / homocysteine desulfhydrase: AS202_07005.

## Serine biosynthesis, glycerate-3P => serine (module M00020, partly present)
1) 3-Phospho-D-glycerate <=> 3-Phosphonooxypyruvate. 3-Phospho-D-glycerate + NAD+ <=> 3-Phosphonooxypyruvate + NADH + H+ (R01513, EC 1.1.1.95). Catalysed by D-3-phosphoglycerate dehydrogenase / 2-oxoglutarate reductase: AS202_04970, AS202_10250.
2) 3-Phosphonooxypyruvate <=> O-Phospho-L-serine. O-Phospho-L-serine + 2-Oxoglutarate <=> 3-Phosphonooxypyruvate + L-Glutamate (R04173, EC 2.6.1.52). Catalysed by phosphoserine aminotransferase: AS202_10245.
3) O-Phospho-L-serine => L-Serine. Reaction R00582. No gene is listed for this step.

## Formaldehyde assimilation, ribulose monophosphate pathway (module M00345, partly present)
1) D-Ribulose 5-phosphate + Formaldehyde <=> D-arabino-Hex-3-ulose 6-phosphate. Reaction R05338. No gene is listed for this step.
2) D-arabino-Hex-3-ulose 6-phosphate <=> D-Fructose 6-phosphate. Reaction R05339. No gene is listed for this step.
3) D-Fructose 6-phosphate <=> D-Fructose 1,6-bisphosphate. ATP + D-Fructose 6-phosphate <=> ADP + D-Fructose 1,6-bisphosphate (R00756, EC 2.7.1.11). Catalysed by 6-phosphofructokinase 1: AS202_12645.
4) D-Fructose 1,6-bisphosphate <=> D-Glyceraldehyde 3-phosphate. D-Fructose 1,6-bisphosphate <=> Glycerone phosphate + D-Glyceraldehyde 3-phosphate (R01068, EC 4.1.2.13). Catalysed by fructose-bisphosphate aldolase, class II: AS202_08720.

## Further reactions
  L-Threonine => 2-Oxobutanoate. L-Threonine <=> 2-Oxobutanoate + Ammonia (R00996, EC 4.3.1.19). Catalysed by threonine dehydratase: AS202_10020, AS202_17370.
  N-Acetylornithine => L-Ornithine. N-Acetylornithine + H2O <=> Acetate + L-Ornithine (R00669, EC 3.5.1.16). Catalysed by acetylornithine deacetylase: AS202_05125.
  (S)-1-Pyrroline-5-carboxylate => L-Proline. L-Proline + NADP+ <=> (S)-1-Pyrroline-5-carboxylate + NADPH + H+ (R01251, EC 1.5.1.2). Catalysed by pyrroline-5-carboxylate reductase: AS202_19515.
  L-Arogenate => L-Phenylalanine. L-Arogenate <=> L-Phenylalanine + H2O + CO2 (R00691, EC 4.2.1.51). Catalysed by prephenate dehydratase: AS202_17540.
  L-Serine + L-Homocysteine => L-Cystathionine. L-Serine + L-Homocysteine <=> L-Cystathionine + H2O (R01290, EC 4.2.1.22). Catalysed by cystathionine beta-synthase: AS202_09950.
  D-Ribose 5-phosphate => 5-Phospho-alpha-D-ribose 1-diphosphate. ATP + D-Ribose 5-phosphate <=> AMP + 5-Phospho-alpha-D-ribose 1-diphosphate (R01049, EC 2.7.6.1). Catalysed by ribose-phosphate pyrophosphokinase: AS202_04840.
  3-Methyl-2-oxobutanoic acid => alpha-Isopropylmalate. alpha-Isopropylmalate + CoA <=> Acetyl-CoA + 3-Methyl-2-oxobutanoic acid + H2O (R01213, EC 2.3.3.13). Catalysed by 2-isopropylmalate synthase: AS202_10195.
  alpha-Isopropylmalate => (2R,3S)-3-Isopropylmalate. (2R,3S)-3-Isopropylmalate <=> alpha-Isopropylmalate (R10170, EC 4.2.1.33). Catalysed by 3-isopropylmalate/(R)-2-methylmalate dehydratase large subunit: AS202_10190; 3-isopropylmalate/(R)-2-methylmalate dehydratase small subunit: AS202_10185.
  (2R,3S)-3-Isopropylmalate => 4-Methyl-2-oxopentanoate. (2R,3S)-3-Isopropylmalate + NAD+ <=> 4-Methyl-2-oxopentanoate + CO2 + NADH + H+ (R10052, EC 1.1.1.85). Catalysed by 3-isopropylmalate dehydrogenase: AS202_10180.
  L-Aspartate <=> Oxaloacetate. L-Aspartate + 2-Oxoglutarate <=> Oxaloacetate + L-Glutamate (R00355, EC 2.6.1.1). Catalysed by aspartate aminotransferase: AS202_07610, AS202_16285.
  L-Aspartate => L-Asparagine. ATP + L-Aspartate + Ammonia <=> AMP + Diphosphate + L-Asparagine (R00483, EC 6.3.1.1). Catalysed by aspartate--ammonia ligase: AS202_05735.
  L-Aspartate => L-Asparagine. ATP + L-Aspartate + L-Glutamine + H2O <=> AMP + Diphosphate + L-Asparagine + L-Glutamate (R00578, EC 6.3.5.4). Catalysed by asparagine synthase (glutamine-hydrolysing): AS202_05225.
  L-Glutamate => L-Glutamine. ATP + L-Glutamate + Ammonia <=> ADP + Orthophosphate + L-Glutamine (R00253, EC 6.3.1.2). Catalysed by glutamine synthetase: AS202_14075.
  L-Threonine <=> Glycine. L-Threonine <=> Glycine + Acetaldehyde (R00751, EC 4.1.2.48). Catalysed by threonine aldolase: AS202_14440, AS202_15885.
  Glycine <=> L-Serine. 5,10-Methylenetetrahydrofolate + Glycine + H2O <=> Tetrahydrofolate + L-Serine (R00945, EC 2.1.2.1). Catalysed by glycine hydroxymethyltransferase: glyA (AS202_13060), glyA (AS202_15005).
  L-Serine => Pyruvate. L-Serine <=> Pyruvate + Ammonia (R00220, EC 4.3.1.17, 4.3.1.19). Catalysed by L-serine dehydratase: AS202_11265; threonine dehydratase: AS202_10020, AS202_17370.
  (S)-1-Pyrroline-5-carboxylate => L-Proline. L-Proline + NAD+ <=> (S)-1-Pyrroline-5-carboxylate + NADH + H+ (R01248, EC 1.5.1.2). Catalysed by pyrroline-5-carboxylate reductase: AS202_19515.
  O-Phospho-L-serine => L-Cysteine. O-Phospho-L-serine + Hydrogen sulfide <=> L-Cysteine + Orthophosphate (R07274, EC 2.5.1.47). Catalysed by cysteine synthase: AS202_16465.
  L-Phenylalanine => L-Tyrosine. Tetrahydrobiopterin + L-Phenylalanine + Oxygen <=> Dihydrobiopterin + L-Tyrosine + H2O (R01795, EC 1.14.16.1). Catalysed by phenylalanine-4-hydroxylase: AS202_03075.
  L-Histidinol => L-Histidine. L-Histidinol + 2 NAD+ + H2O <=> L-Histidine + 2 NADH + 2 H+ (R01158, EC 1.1.1.23). Catalysed by histidinol dehydrogenase: AS202_16210.
  L-Leucine <=> 4-Methyl-2-oxopentanoate. L-Leucine + 2-Oxoglutarate <=> 4-Methyl-2-oxopentanoate + L-Glutamate (R01090, EC 2.6.1.42). Catalysed by branched-chain amino acid aminotransferase: AS202_09795, AS202_16370.

## Modules complete in this genome
  Lysine biosynthesis, DAP dehydrogenase pathway, aspartate => lysine (M00526)
  Valine/isoleucine biosynthesis, pyruvate => valine / 2-oxobutanoate => isoleucine (M00019)
  Cysteine biosynthesis, serine => cysteine (M00021)
  Tryptophan biosynthesis, chorismate => tryptophan (M00023)
  Histidine biosynthesis, PRPP => histidine (M00026)
  Citrate cycle, first carbon oxidation, oxaloacetate => 2-oxoglutarate (M00010)
  Glycolysis, core module involving three-carbon compounds (M00002)
  PRPP biosynthesis, ribose-5P => PRPP (M00005)
  Pentose phosphate pathway, non-oxidative phase, fructose-6P => ribose-5P (M00007)
  Threonine biosynthesis, aspartate => homoserine => threonine (M00018)
  Isoleucine biosynthesis, threonine => 2-oxobutanoate => isoleucine (M00570)
  Leucine biosynthesis, 2-oxoisovalerate => 2-oxoisocaproate (M00432)
